One subsystem of blankName (saracardoso/Metabolic_Models), a genome-scale metabolic model of Homo sapiens: 4034 reactions and 586 genes (part 1 of 20).

- glucosyl-(alpha-D-mannosyl)6-beta-D-mannosyl-diacetylchitobiosyl-L-asparagine (protein) [endoplasmic reticulum] → glucosyl-(alpha-D-mannosyl)6-beta-D-mannosyl-diacetylchitobiosyl-L-asparagine (protein) [Golgi apparatus]. MAR07294, no gene assigned.
- (alpha-D-Glucosyl)3-(alpha-D-mannosyl)8-beta-D-mannosyl-diacetylchitobiosyl-L-asparagine (protein) [endoplasmic reticulum] → (alpha-D-Glucosyl)3-(alpha-D-mannosyl)8-beta-D-mannosyl-diacetylchitobiosyl-L-asparagine (protein) [Golgi apparatus]. MAR07295, no gene assigned. Closed in the default model.
- (alpha-D-Glucosyl)2-(alpha-D-mannosyl)8-beta-D-mannosyl-diacetylchitobiosyl-L-asparagine (protein) [endoplasmic reticulum] → (alpha-D-Glucosyl)2-(alpha-D-mannosyl)8-beta-D-mannosyl-diacetylchitobiosyl-L-asparagine (protein) [Golgi apparatus]. MAR07296, no gene assigned. Closed in the default model.
- (alpha-D-Glucosyl)-(alpha-D-mannosyl)8-beta-D-mannosyl-diacetylchitobiosyl-L-asparagine (protein) [endoplasmic reticulum] → (alpha-D-Glucosyl)-(alpha-D-mannosyl)8-beta-D-mannosyl-diacetylchitobiosyl-L-asparagine (protein) [Golgi apparatus]. MAR07297, no gene assigned. Closed in the default model.
- glucosyl-(alpha-D-mannosyl)7-beta-D-mannosyl-diacetylchitobiosyl-L-asparagine, isoform B (protein) [endoplasmic reticulum] → glucosyl-(alpha-D-mannosyl)7-beta-D-mannosyl-diacetylchitobiosyl-L-asparagine, isoform B (protein) [Golgi apparatus]. MAR07298, no gene assigned.
- glucosyl-(alpha-D-mannosyl)7-beta-D-mannosyl-diacetylchitobiosyl-L-asparagine, isoform C (protein) [endoplasmic reticulum] → glucosyl-(alpha-D-mannosyl)7-beta-D-mannosyl-diacetylchitobiosyl-L-asparagine, isoform C (protein) [Golgi apparatus]. MAR07299, no gene assigned. Closed in the default model.
- (alpha-D-mannosyl)7-beta-D-mannosyl-diacetylchitobiosyl-L-asparagine, isoform B (protein) [endoplasmic reticulum] → (alpha-D-mannosyl)7-beta-D-mannosyl-diacetylchitobiosyl-L-asparagine, isoform B (protein) [Golgi apparatus]. MAR07300, no gene assigned.
- (4Z,7Z,10Z,13Z,16Z,19Z)-docosahexaenoyl-CoA [cytosol] ⇌ (4Z,7Z,10Z,13Z,16Z,19Z)-docosahexaenoyl-CoA [peroxisome]. MAR02514, no gene assigned.
- (4Z,7Z,10Z,13Z,16Z)-docosapentaenoyl-CoA [cytosol] ⇌ (4Z,7Z,10Z,13Z,16Z)-docosapentaenoyl-CoA [peroxisome]. MAR02412, no gene assigned.
- acetyl-CoA [cytosol] ⇌ acetyl-CoA [peroxisome]. MAR03106, no gene assigned.
- phytanoyl-CoA [cytosol] ⇌ phytanoyl-CoA [peroxisome]. MAR03481, encoded by SCP2.
- 4(R),8-dimethyl-nonanoyl-CoA [cytosol] ⇌ 4(R),8-dimethyl-nonanoyl-CoA [peroxisome]. MAR03517, no gene assigned.
- 3alpha,7alpha,12alpha-trihydroxy-5beta-cholestanate [cytosol] ⇌ 3alpha,7alpha,12alpha-trihydroxy-5beta-cholestanate [endoplasmic reticulum]. MAR01619 (EC 6.2.1.7), encoded by SLC27A5 or SLC27A2. PMID 12543708.
- 3alpha,7alpha,12alpha-trihydroxy-5beta-cholestanate [cytosol] ⇌ 3alpha,7alpha,12alpha-trihydroxy-5beta-cholestanate [mitochondria]. MAR01620 (EC 6.2.1.7), encoded by SLC27A5 or SLC27A2. PMID 12543708.
- 3alpha,7alpha,12alpha-trihydroxy-5beta-cholestanate [mitochondria] ⇌ 3alpha,7alpha,12alpha-trihydroxy-5beta-cholestanate [peroxisome]. Lipid, Flip-Flop Intracellular Transport (EC 2.3.1.21), no gene assigned. PMID 12840657.
- 3alpha,7alpha,12alpha-trihydroxy-5beta-cholestanate [cytosol] + ATP [cytosol] + H2O [cytosol] → 3alpha,7alpha,12alpha-trihydroxy-5beta-cholestanate [peroxisome] + ADP [cytosol] + H+ [cytosol] + Pi [cytosol]. MAR01622, encoded by ABCD3. PMID 17173541.
- 3alpha,7alpha,12alpha-trihydroxy-5beta-cholestanate [cytosol] → 3alpha,7alpha,12alpha-trihydroxy-5beta-cholestanate [peroxisome]. MAR01623, no gene assigned. Closed in the default model.
- 25(R)THCA-CoA [cytosol] ⇌ 25(R)THCA-CoA [peroxisome]. MAR01629 (EC 1.14.13.95), encoded by CYP8B1. PMID 12543708.
- 25(R)THCA-CoA [cytosol] ⇌ 25(R)THCA-CoA [mitochondria]. MAR01630 (EC 1.14.13.95), encoded by CYP8B1. PMID 12543708.
- 25(R)THCA-CoA [cytosol] ⇌ 25(R)THCA-CoA [endoplasmic reticulum]. MAR01631 (EC 1.14.13.95), encoded by CYP8B1. PMID 12543708.
- 25(R)THCA-CoA [endoplasmic reticulum] + ATP [endoplasmic reticulum] + H2O [endoplasmic reticulum] → 25(R)THCA-CoA [peroxisome] + ADP [endoplasmic reticulum] + H+ [endoplasmic reticulum] + Pi [endoplasmic reticulum]. Postulated Transport Reaction, no gene assigned. PMID 12543708, 17034878. Closed in the default model.
- cholate [peroxisome] → cholate [cytosol]. MAR01665 (EC 6.2.1.7), encoded by SLC27A5 or SLC27A2. PMID 12543708.
- cholate [cytosol] → cholate [endoplasmic reticulum]. MAR01850, no gene assigned. PMID 15975683. Closed in the default model.
- ATP [cytosol] + cholate [cytosol] + H2O [cytosol] → ADP [cytosol] + cholate [extracellular] + H+ [cytosol] + Pi [cytosol]. MAR08658, encoded by ABCB11 or ABCC3. Closed in the default model.
- cholate [extracellular] + HCO3- [cytosol] → cholate [cytosol] + HCO3- [extracellular]. MAR08659, encoded by SLCO1A2 or SLCO1B3 or SLCO1B1. Closed in the default model.
- GSH [cytosol] + HCO3- [cytosol] + lithocholate [extracellular] ⇌ GSH [extracellular] + HCO3- [extracellular] + lithocholate [cytosol]. MAR06060, encoded by SLCO1A2 and SLCO1B3. PMID 11076394, 11076396, 14579113.
- GSH [cytosol] + HCO3- [cytosol] + taurolithocholate [extracellular] ⇌ GSH [extracellular] + HCO3- [extracellular] + taurolithocholate [cytosol]. MAR06061, encoded by SLCO1A2 and SLCO1B3. PMID 11076394, 11076396, 14579113.
- GSH [cytosol] + HCO3- [cytosol] + sulfotaurolithocholate [extracellular] ⇌ GSH [extracellular] + HCO3- [extracellular] + sulfotaurolithocholate [cytosol]. MAR06067, encoded by SLCO1A2 and SLCO1B3. PMID 11076394, 11076396, 14579113.
- bilirubin [extracellular] + GSH [cytosol] + HCO3- [cytosol] ⇌ bilirubin [cytosol] + GSH [extracellular] + HCO3- [extracellular]. MAR06095, encoded by SLCO1A2 and SLCO1B3. PMID 11076394, 11076396, 14579113.
- bilirubin [cytosol] ⇌ bilirubin [endoplasmic reticulum]. MAR04765, no gene assigned. PMID 12883891, 12856180, 11023036, 1554704, 18021224, 4553030, 793184, 8725559, 8781017, 12739169.
- bilirubin [cytosol] + Na+ [cytosol] → bilirubin [endoplasmic reticulum] + Na+ [endoplasmic reticulum]. MAR05004, encoded by CP. PMID 11023036, 1554704, 18021224, 4553030, 8725559. Closed in the default model.
- GSH [cytosol] + HCO3- [cytosol] + thyroxine [extracellular] ⇌ GSH [extracellular] + HCO3- [extracellular] + thyroxine [cytosol]. MAR06097, encoded by SLCO1A2 and SLCO1B3. PMID 11076394, 11076396, 14579113.
- GSH [cytosol] + HCO3- [cytosol] + triiodothyronine [extracellular] ⇌ GSH [extracellular] + HCO3- [extracellular] + triiodothyronine [cytosol]. MAR06099, encoded by SLCO1A2 and SLCO1B3. PMID 11076394, 11076396, 14579113.
- GSH [cytosol] + HCO3- [cytosol] + serotonin [extracellular] ⇌ GSH [extracellular] + HCO3- [extracellular] + serotonin [cytosol]. MAR06215, encoded by SLCO1A2 and SLCO1B3. PMID 14579113.
- GSH [cytosol] + HCO3- [cytosol] + LTD4 [extracellular] ⇌ GSH [extracellular] + HCO3- [extracellular] + LTD4 [cytosol]. MAR06219, encoded by SLCO2A1. PMID 11076394, 11076396, 14579113.
- 20-hydroxy-arachidonate [cytosol] + GSH [extracellular] + HCO3- [extracellular] → 20-hydroxy-arachidonate [extracellular] + GSH [cytosol] + HCO3- [cytosol]. MAR06220, encoded by SLCO2A1. PMID 11076394, 11076396, 14579113. Closed in the default model.
- ATP [cytosol] + GSH [cytosol] + H2O [cytosol] → ADP [cytosol] + GSH [mitochondria] + H+ [cytosol] + Pi [cytosol]. MAR08771, no gene assigned. Closed in the default model.
- AKG [cytosol] + GSH [mitochondria] ⇌ AKG [mitochondria] + GSH [cytosol]. MAR06391, encoded by SLC25A11. PMID 15845418.
- AKG [cytosol] + L-2-aminoadipate [mitochondria] ⇌ AKG [mitochondria] + L-2-aminoadipate [cytosol]. MAR08022, encoded by SLC25A21.
- 2-oxoadipate [cytosol] + AKG [mitochondria] → 2-oxoadipate [mitochondria] + AKG [cytosol]. MAR04237, encoded by SLC25A21. PMID 14598172. Closed in the default model.
- AKG [cytosol] + pyruvate [extracellular] → AKG [extracellular] + pyruvate [cytosol]. MAR06014, encoded by SLC16A8 or SLC16A6 or SLC16A7 or SLC16A3 or SLC16A1 or SLC16A4 or SLC16A5. PMID 12739169. Closed in the default model.
- AKG [extracellular] + Na+ [extracellular] → AKG [cytosol] + Na+ [cytosol]. MAR04933, encoded by SLC25A19. PMID 11287335, 11327718.
- acetate [extracellular] + AKG [cytosol] → acetate [cytosol] + AKG [extracellular]. MAR06022, encoded by SLC16A8 or SLC16A6 or SLC16A7 or SLC16A3 or SLC16A1 or SLC16A4 or SLC16A5. PMID 12739169. Closed in the default model.
- acetate [cytosol] + acetoacetate [extracellular] → acetate [extracellular] + acetoacetate [cytosol]. MAR06001, encoded by SLC16A8 or SLC16A6 or SLC16A7 or SLC16A3 or SLC16A1 or SLC16A4 or SLC16A5. PMID 12739169. Closed in the default model.
- acetate [extracellular] + Na+ [extracellular] → acetate [cytosol] + Na+ [cytosol]. MAR04934, no gene assigned. PMID 12107270, 12739169, 12829793, 17245649, 18375207, 8476015, 8557697, 9786900. Closed in the default model.
- acetate [cytosol] + pyruvate [extracellular] ⇌ acetate [extracellular] + pyruvate [cytosol]. MAR06015, encoded by SLC16A8 or SLC16A6 or SLC16A7 or SLC16A3 or SLC16A1 or SLC16A4 or SLC16A5. PMID 12739169.
- acetate [extracellular] + H+ [extracellular] → acetate [cytosol] + H+ [cytosol]. MAR04935, encoded by SLC16A8 or SLC16A6 or SLC16A7 or SLC16A3 or SLC16A1 or SLC16A4 or SLC16A5. PMID 12107270, 12739169, 12829793, 17173541, 17245649, 18305372, 18375207, 8476015, 8557697, 9651205, 9786900. Closed in the default model.
- acetate [cytosol] + formate [extracellular] → acetate [extracellular] + formate [cytosol]. MAR06031, encoded by SLC16A8 or SLC16A6 or SLC16A7 or SLC16A3 or SLC16A1 or SLC16A4 or SLC16A5. PMID 12739169. Closed in the default model.
- 2-hydroxybutyrate [cytosol] + acetate [extracellular] → 2-hydroxybutyrate [extracellular] + acetate [cytosol]. MAR06008, encoded by SLC16A8 or SLC16A6 or SLC16A7 or SLC16A3 or SLC16A1 or SLC16A4 or SLC16A5. PMID 12739169. Closed in the default model.
- 2-hydroxybutyrate [cytosol] + pyruvate [extracellular] ⇌ 2-hydroxybutyrate [extracellular] + pyruvate [cytosol]. MAR06007, encoded by SLC16A8 or SLC16A6 or SLC16A7 or SLC16A3 or SLC16A1 or SLC16A4 or SLC16A5. PMID 12739169.
- (R)-3-hydroxybutanoate [cytosol] + 2-hydroxybutyrate [extracellular] → (R)-3-hydroxybutanoate [extracellular] + 2-hydroxybutyrate [cytosol]. MAR06054, encoded by SLC16A8 or SLC16A6 or SLC16A7 or SLC16A3 or SLC16A1 or SLC16A4 or SLC16A5. PMID 12739169. Closed in the default model.
- (R)-3-hydroxybutanoate [extracellular] + H+ [extracellular] → (R)-3-hydroxybutanoate [cytosol] + H+ [cytosol]. MAR05018, encoded by SLC16A8 or SLC16A6 or SLC16A7 or SLC16A3 or SLC16A1 or SLC16A4 or SLC16A5. PMID 12739169, 18305372. Closed in the default model.
- (R)-3-hydroxybutanoate [cytosol] + pyruvate [extracellular] ⇌ (R)-3-hydroxybutanoate [extracellular] + pyruvate [cytosol]. MAR06021, encoded by SLC16A8 or SLC16A6 or SLC16A7 or SLC16A3 or SLC16A1 or SLC16A4 or SLC16A5. PMID 12739169.
- L-lactate [cytosol] + pyruvate [extracellular] ⇌ L-lactate [extracellular] + pyruvate [cytosol]. MAR06018, encoded by SLC16A8 or SLC16A6 or SLC16A7 or SLC16A3 or SLC16A1 or SLC16A4 or SLC16A5. PMID 12739169.
- H+ [extracellular] + L-lactate [extracellular] → H+ [cytosol] + L-lactate [cytosol]. MAR05998, encoded by SLC16A8 or SLC16A6 or SLC16A7 or SLC16A3 or SLC16A1 or SLC16A4 or SLC16A5. PMID 12739169, 18305372. Closed in the default model.
- acetoacetate [extracellular] + L-lactate [cytosol] ⇌ acetoacetate [cytosol] + L-lactate [extracellular]. MAR06004, encoded by SLC16A8 or SLC16A6 or SLC16A7 or SLC16A3 or SLC16A1 or SLC16A4 or SLC16A5. PMID 12739169.
- acetoacetate [cytosol] + pyruvate [extracellular] → acetoacetate [extracellular] + pyruvate [cytosol]. MAR06000, encoded by SLC16A8 or SLC16A6 or SLC16A7 or SLC16A3 or SLC16A1 or SLC16A4 or SLC16A5. PMID 12739169. Closed in the default model.
- acetoacetate [extracellular] + H+ [extracellular] → acetoacetate [cytosol] + H+ [cytosol]. MAR04976, encoded by SLC16A8 or SLC16A6 or SLC16A7 or SLC16A3 or SLC16A1 or SLC16A4 or SLC16A5. PMID 12107270, 12739169, 12829793, 17173541, 17245649, 18305372, 18375207, 8476015, 8557697, 9786900. Closed in the default model.
- acetoacetate [cytosol] + formate [extracellular] → acetoacetate [extracellular] + formate [cytosol]. MAR06002, encoded by SLC16A8 or SLC16A6 or SLC16A7 or SLC16A3 or SLC16A1 or SLC16A4 or SLC16A5. PMID 12739169. Closed in the default model.
- 2-hydroxybutyrate [cytosol] + acetoacetate [extracellular] → 2-hydroxybutyrate [extracellular] + acetoacetate [cytosol]. MAR06006, encoded by SLC16A8 or SLC16A6 or SLC16A7 or SLC16A3 or SLC16A1 or SLC16A4 or SLC16A5. PMID 12739169. Closed in the default model.
- 2-hydroxybutyrate [extracellular] + H+ [extracellular] → 2-hydroxybutyrate [cytosol] + H+ [cytosol]. MAR08075, encoded by SLC16A7 or SLC16A3 or SLC16A1.
- 2-hydroxybutyrate [cytosol] + formate [extracellular] → 2-hydroxybutyrate [extracellular] + formate [cytosol]. MAR06009, encoded by SLC16A8 or SLC16A6 or SLC16A7 or SLC16A3 or SLC16A1 or SLC16A4 or SLC16A5. PMID 12739169. Closed in the default model.
- formate [cytosol] + pyruvate [extracellular] → formate [extracellular] + pyruvate [cytosol]. MAR06016, encoded by SLC16A8 or SLC16A6 or SLC16A7 or SLC16A3 or SLC16A1 or SLC16A4 or SLC16A5. PMID 12739169. Closed in the default model.
- AKG [cytosol] + formate [extracellular] → AKG [extracellular] + formate [cytosol]. MAR06023, encoded by SLC16A8 or SLC16A6 or SLC16A7 or SLC16A3 or SLC16A1 or SLC16A4 or SLC16A5. PMID 12739169. Closed in the default model.
- AKG [extracellular] + 3 Na+ [extracellular] → AKG [cytosol] + 3 Na+ [cytosol]. MAR05992, encoded by SLC13A3. PMID 12739168, 12915942. Closed in the default model.
- AKG [cytosol] + propanoate [extracellular] → AKG [extracellular] + propanoate [cytosol]. MAR06024, encoded by SLC16A8 or SLC16A6 or SLC16A7 or SLC16A3 or SLC16A1 or SLC16A4 or SLC16A5. PMID 12739169. Closed in the default model.
- AKG [cytosol] + retinoate [extracellular] ⇌ AKG [extracellular] + retinoate [cytosol]. MAR06028, encoded by SLC16A8 or SLC16A6 or SLC16A7 or SLC16A3 or SLC16A1 or SLC16A4 or SLC16A5. PMID 12739169.
- (R)-3-hydroxybutanoate [cytosol] + AKG [extracellular] → (R)-3-hydroxybutanoate [extracellular] + AKG [cytosol]. MAR06029, encoded by SLC16A8 or SLC16A6 or SLC16A7 or SLC16A3 or SLC16A1 or SLC16A4 or SLC16A5. PMID 12739169. Closed in the default model.
- acetoacetate [extracellular] + AKG [cytosol] → acetoacetate [cytosol] + AKG [extracellular]. MAR06025, encoded by SLC16A8 or SLC16A6 or SLC16A7 or SLC16A3 or SLC16A1 or SLC16A4 or SLC16A5. PMID 12739169. Closed in the default model.
- acetoacetate [cytosol] + propanoate [extracellular] → acetoacetate [extracellular] + propanoate [cytosol]. MAR06003, encoded by SLC16A8 or SLC16A6 or SLC16A7 or SLC16A3 or SLC16A1 or SLC16A4 or SLC16A5. PMID 12739169. Closed in the default model.
- (R)-3-hydroxybutanoate [cytosol] + acetoacetate [extracellular] → (R)-3-hydroxybutanoate [extracellular] + acetoacetate [cytosol]. MAR06047, encoded by SLC16A8 or SLC16A6 or SLC16A7 or SLC16A3 or SLC16A1 or SLC16A4 or SLC16A5. PMID 12739169. Closed in the default model.
- acetoacetate [cytosol] + retinoate [extracellular] → acetoacetate [extracellular] + retinoate [cytosol]. MAR06005, encoded by SLC16A8 or SLC16A6 or SLC16A7 or SLC16A3 or SLC16A1 or SLC16A4 or SLC16A5. PMID 12739169. Closed in the default model.
- retinoate [cytosol] → retinoate [extracellular]. MAR08721, no gene assigned. Closed in the default model.
- 2-hydroxybutyrate [cytosol] + retinoate [extracellular] → 2-hydroxybutyrate [extracellular] + retinoate [cytosol]. MAR06013, encoded by SLC16A8 or SLC16A6 or SLC16A7 or SLC16A3 or SLC16A1 or SLC16A4 or SLC16A5. PMID 12739169. Closed in the default model.
- retinoate [cytosol] → retinoate [endoplasmic reticulum]. MAR08722, no gene assigned.
- pyruvate [cytosol] + retinoate [extracellular] → pyruvate [extracellular] + retinoate [cytosol]. MAR06020, encoded by SLC16A8 or SLC16A6 or SLC16A7 or SLC16A3 or SLC16A1 or SLC16A4 or SLC16A5. PMID 12739169. Closed in the default model.
- H+ [extracellular] + pyruvate [extracellular] → H+ [cytosol] + pyruvate [cytosol]. MAR04928, encoded by SLC16A8 or SLC16A6 or SLC16A7 or SLC16A3 or SLC16A1 or SLC16A4 or SLC16A5. PMID 12739169, 18305372. Closed in the default model.
- H+ [cytosol] + pyruvate [cytosol] → H+ [mitochondria] + pyruvate [mitochondria]. MAR04926, encoded by MPC1 or MPC2 or MPC1L. PMID 12739169, 18305372.
- acetoacetate [cytosol] + pyruvate [mitochondria] → acetoacetate [mitochondria] + pyruvate [cytosol]. MAR05426, no gene assigned. Closed in the default model.
- H+ [cytosol] + pyruvate [cytosol] ⇌ H+ [peroxisome] + pyruvate [peroxisome]. MAR04930, encoded by SLC16A8 or SLC16A6 or SLC16A7 or SLC16A3 or SLC16A1 or SLC16A4 or SLC16A5. PMID 12739169, 18305372.
- Na+ [extracellular] + pyruvate [extracellular] ⇌ Na+ [cytosol] + pyruvate [cytosol]. Pyruvate Transport by Smct1, encoded by SLC5A8.
- propanoate [cytosol] + pyruvate [extracellular] → propanoate [extracellular] + pyruvate [cytosol]. MAR06017, encoded by SLC16A8 or SLC16A6 or SLC16A7 or SLC16A3 or SLC16A1 or SLC16A4 or SLC16A5. PMID 12739169. Closed in the default model.
- 2-hydroxybutyrate [cytosol] + propanoate [extracellular] → 2-hydroxybutyrate [extracellular] + propanoate [cytosol]. MAR06010, encoded by SLC16A8 or SLC16A6 or SLC16A7 or SLC16A3 or SLC16A1 or SLC16A4 or SLC16A5. PMID 12739169. Closed in the default model.
- propanoate [cytosol] + retinoate [extracellular] → propanoate [extracellular] + retinoate [cytosol]. MAR06044, encoded by SLC16A8 or SLC16A6 or SLC16A7 or SLC16A3 or SLC16A1 or SLC16A4 or SLC16A5. PMID 12739169. Closed in the default model.
- acetate [cytosol] + propanoate [extracellular] → acetate [extracellular] + propanoate [cytosol]. MAR06032, encoded by SLC16A8 or SLC16A6 or SLC16A7 or SLC16A3 or SLC16A1 or SLC16A4 or SLC16A5. PMID 12739169. Closed in the default model.
- acetate [extracellular] + L-lactate [cytosol] → acetate [cytosol] + L-lactate [extracellular]. MAR06033, encoded by SLC16A8 or SLC16A6 or SLC16A7 or SLC16A3 or SLC16A1 or SLC16A4 or SLC16A5. PMID 12739169. Closed in the default model.
- acetate [cytosol] + butyrate [extracellular] → acetate [extracellular] + butyrate [cytosol]. MAR06034, encoded by SLC16A8 or SLC16A6 or SLC16A7 or SLC16A3 or SLC16A1 or SLC16A4 or SLC16A5. PMID 12739169. Closed in the default model.
- (R)-3-hydroxybutanoate [cytosol] + acetate [extracellular] → (R)-3-hydroxybutanoate [extracellular] + acetate [cytosol]. MAR06036, encoded by SLC16A8 or SLC16A6 or SLC16A7 or SLC16A3 or SLC16A1 or SLC16A4 or SLC16A5. PMID 12739169. Closed in the default model.
- acetate [cytosol] + retinoate [extracellular] → acetate [extracellular] + retinoate [cytosol]. MAR06035, encoded by SLC16A8 or SLC16A6 or SLC16A7 or SLC16A3 or SLC16A1 or SLC16A4 or SLC16A5. PMID 12739169. Closed in the default model.
- acetate [cytosol] ⇌ acetate [mitochondria]. MAR05292, encoded by SLC16A12 or SLC16A9 or SLC16A13. PMID 11004451, 911815.
- acetate [peroxisome] ⇌ acetate [cytosol]. MAR09679, no gene assigned.
- acetate [cytosol] ⇌ acetate [Golgi apparatus]. MAR08496, encoded by SLC16A12 or SLC16A9 or SLC16A13.
- acetate [cytosol] + H+ [cytosol] → acetate [mitochondria] + H+ [mitochondria]. Acetate Mitochondrial Transport via Proton Symport (EC 2.1.1.4), no gene assigned. PMID 10198029, 15755952. Closed in the default model.
- butyrate [cytosol] + pyruvate [extracellular] → butyrate [extracellular] + pyruvate [cytosol]. MAR06019, encoded by SLC16A8 or SLC16A6 or SLC16A7 or SLC16A3 or SLC16A1 or SLC16A4 or SLC16A5. PMID 12739169. Closed in the default model.
- butyrate [extracellular] → butyrate [cytosol]. MAR00155, encoded by SLC27A6 or FABP3 or SLC27A1 or CD36 or SLC27A3 or FABP2 or FABP1 or FABP7 or FABP5 or SLC27A4 or FABP6 or FABP4 or FABP12 or FABP9. Closed in the default model.
- butyrate [cytosol] + formate [extracellular] → butyrate [extracellular] + formate [cytosol]. MAR06039, encoded by SLC16A8 or SLC16A6 or SLC16A7 or SLC16A3 or SLC16A1 or SLC16A4 or SLC16A5. PMID 12739169. Closed in the default model.
- 2-hydroxybutyrate [cytosol] + butyrate [extracellular] → 2-hydroxybutyrate [extracellular] + butyrate [cytosol]. MAR06012, encoded by SLC16A8 or SLC16A6 or SLC16A7 or SLC16A3 or SLC16A1 or SLC16A4 or SLC16A5. PMID 12739169. Closed in the default model.
- butyrate [cytosol] + propanoate [extracellular] → butyrate [extracellular] + propanoate [cytosol]. MAR06043, encoded by SLC16A8 or SLC16A6 or SLC16A7 or SLC16A3 or SLC16A1 or SLC16A4 or SLC16A5. PMID 12739169. Closed in the default model.
- AKG [cytosol] + butyrate [extracellular] → AKG [extracellular] + butyrate [cytosol]. MAR06027, encoded by SLC16A8 or SLC16A6 or SLC16A7 or SLC16A3 or SLC16A1 or SLC16A4 or SLC16A5. PMID 12739169. Closed in the default model.
- 2-hydroxybutyrate [cytosol] + AKG [extracellular] → 2-hydroxybutyrate [extracellular] + AKG [cytosol]. MAR06030, encoded by SLC16A8 or SLC16A6 or SLC16A7 or SLC16A3 or SLC16A1 or SLC16A4 or SLC16A5. PMID 12739169. Closed in the default model.
- AKG [cytosol] + L-lactate [extracellular] → AKG [extracellular] + L-lactate [cytosol]. MAR06026, encoded by SLC16A8 or SLC16A6 or SLC16A7 or SLC16A3 or SLC16A1 or SLC16A4 or SLC16A5. PMID 12739169. Closed in the default model.
- AKG [cytosol] + 4-hydroxy-2-quinolinecarboxylic acid [extracellular] ⇌ 4-hydroxy-2-quinolinecarboxylic acid [cytosol] + AKG [extracellular]. Transport of Kynurenic Acid, encoded by SLC22A8 or SLC22A6.
- 2-oxoadipate [cytosol] + AKG [extracellular] → AKG [cytosol] + 2-oxoadipate [extracellular]. Transport of 2-Oxoadipate by Alpha-Ketoglutarate Antiport (EC 3.1.1.4), no gene assigned. Closed in the default model.
- AKG [cytosol] + dehydroepiandrosterone sulfate [extracellular] → AKG [extracellular] + dehydroepiandrosterone sulfate [cytosol]. MAR09623, encoded by SLC22A7 or SLC22A11. Closed in the default model.
- AKG [extracellular] + homovanillate [cytosol] ⇌ AKG [cytosol] + homovanillate [extracellular]. Transport of Homovanillate by Oat3, encoded by SLC22A8. PMID 11967025, 12679720, 21865262.
- AKG [cytosol] + estrone 3-sulfate [extracellular] → AKG [extracellular] + estrone 3-sulfate [cytosol]. MAR09624, encoded by SLC22A7 or SLC22A11. Closed in the default model.
- AKG [extracellular] + 3-Hydroxy-Glutarate [cytosol] ⇌ AKG [cytosol] + 3-Hydroxy-Glutarate [extracellular]. Transport of 3-Hydroxy-Glutarate, Extracellular, Antiport, encoded by SLC22A8.
- AKG [cytosol] + succinate [mitochondria] ⇌ AKG [mitochondria] + succinate [cytosol]. MAR04851, encoded by SLC25A10. PMID 14598172, 17173541, 18406340, 10585886, 4424886, 4441366, 5099217, 8329439.
- AKG [cytosol] + malate [mitochondria] ⇌ AKG [mitochondria] + malate [cytosol]. MAR04852, encoded by SLC25A11. PMID 14598172, 17173541, 18406340, 10585886, 4424886, 4441366, 5099217, 8329439.
- AKG [mitochondria] + citrate [cytosol] + H+ [cytosol] → AKG [cytosol] + citrate [mitochondria] + H+ [mitochondria]. MAR06286, encoded by SLC25A1. PMID 14598172.
- AKG [cytosol] + Pi [mitochondria] → AKG [mitochondria] + Pi [cytosol]. MAR06330, encoded by SLC25A10. PMID 14598172, 10585886, 4424886, 4441366, 5099217, 8329439.
- AKG [mitochondria] + H+ [cytosol] + isocitrate [cytosol] → AKG [cytosol] + H+ [mitochondria] + isocitrate [mitochondria]. MAR06289, encoded by SLC25A1. PMID 14598172.
- AKG [cytosol] + isocitrate [peroxisome] → AKG [peroxisome] + isocitrate [cytosol]. MAR00713, encoded by HIF1A. PMID 16919238, 14598172, 18406340, 8132483, 16919238, 17173541.
- AKG [cytosol] ⇌ AKG [peroxisome]. MAR07797, no gene assigned.
- citrate [cytosol] + isocitrate [mitochondria] ⇌ citrate [mitochondria] + isocitrate [cytosol]. MAR04972, encoded by SLC25A1. PMID 14598172.
- citrate [mitochondria] + H+ [mitochondria] + malate [cytosol] → citrate [cytosol] + H+ [cytosol] + malate [mitochondria]. MAR04964, encoded by SLC25A1. PMID 14598172, 18406340, 8132483, 16919238, 17173541.
- citrate [mitochondria] + PEP [cytosol] ⇌ citrate [cytosol] + PEP [mitochondria]. MAR04971, encoded by SLC25A1. PMID 14598172.
- cis-aconitate [cytosol] + citrate [mitochondria] ⇌ cis-aconitate [mitochondria] + citrate [cytosol]. MAR06276, encoded by SLC25A1. PMID 14598172.
- cis-aconitate [cytosol] + isocitrate [mitochondria] ⇌ cis-aconitate [mitochondria] + isocitrate [cytosol]. MAR06277, encoded by SLC25A1. PMID 14598172.
- cis-aconitate [mitochondria] + PEP [cytosol] ⇌ cis-aconitate [cytosol] + PEP [mitochondria]. MAR06298, encoded by SLC25A1. PMID 14598172.
- AKG [mitochondria] + cis-aconitate [cytosol] + H+ [cytosol] → AKG [cytosol] + cis-aconitate [mitochondria] + H+ [mitochondria]. MAR06293, encoded by SLC25A1. PMID 14598172.
- AKG [cytosol] + isocitrate [mitochondria] ⇌ AKG [mitochondria] + isocitrate [cytosol]. Mitochondrial Carrier (Mc) Tcdb:2.A.29.7.2, encoded by SLC25A1. PMID 14598172, 16919238, 17173541, 18406340, 8132483.
- AKG [cytosol] + citrate [mitochondria] ⇌ AKG [mitochondria] + citrate [cytosol]. Mitochondrial Carrier (Mc) Tcdb:2.A.29.7.2, encoded by SLC25A1. PMID 14598172, 16919238, 17173541, 18406340, 8132483.
- AKG [cytosol] + cis-aconitate [mitochondria] ⇌ AKG [mitochondria] + cis-aconitate [cytosol]. Mitochondrial Carrier (Mc) Tcdb:2.A.29.7.2, encoded by SLC25A1. PMID 14598172, 16919238, 17173541, 18406340, 8132483.
- cis-aconitate [cytosol] + H+ [cytosol] + succinate [mitochondria] → cis-aconitate [mitochondria] + H+ [mitochondria] + succinate [cytosol]. MAR06294, encoded by SLC25A1. PMID 14598172.
- cis-aconitate [mitochondria] + succinate [cytosol] ⇌ cis-aconitate [cytosol] + succinate [mitochondria]. Mitochondrial Carrier (Mc) Tcdb:2.A.29.7.2, encoded by SLC25A1. PMID 14598172, 16919238, 17173541, 18406340, 8132483.
- cis-aconitate [cytosol] + H+ [cytosol] + malate [mitochondria] → cis-aconitate [mitochondria] + H+ [mitochondria] + malate [cytosol]. MAR06295, encoded by SLC25A1. PMID 14598172.
- cis-aconitate [mitochondria] + malate [cytosol] ⇌ cis-aconitate [cytosol] + malate [mitochondria]. Mitochondrial Carrier (Mc) Tcdb:2.A.29.7.2, encoded by SLC25A1. PMID 14598172, 16919238, 17173541, 18406340, 8132483.
- cis-aconitate [cytosol] + H+ [cytosol] + oxalate [mitochondria] → cis-aconitate [mitochondria] + H+ [mitochondria] + oxalate [cytosol]. MAR06296, encoded by SLC25A1. PMID 14598172.
- cis-aconitate [mitochondria] + oxalate [cytosol] ⇌ cis-aconitate [cytosol] + oxalate [mitochondria]. Mitochondrial Carrier (Mc) Tcdb:2.A.29.7.2, encoded by SLC25A1. PMID 14598172, 16919238, 17173541, 18406340, 8132483.
- cis-aconitate [cytosol] + 3 Na+ [cytosol] → 3 Na+ [extracellular] + cis-aconitate [extracellular]. Transport of Cis-Aconitate, Extracellular, no gene assigned. Closed in the default model.
- citrate [cytosol] + H+ [cytosol] + oxalate [mitochondria] → citrate [mitochondria] + H+ [mitochondria] + oxalate [cytosol]. MAR06288, encoded by SLC25A1. PMID 14598172.
- citrate [mitochondria] → citrate [cytosol]. MAR04957, no gene assigned. Closed in the default model.
- citrate [cytosol] + H+ [cytosol] + succinate [mitochondria] → citrate [mitochondria] + H+ [mitochondria] + succinate [cytosol]. MAR06287, encoded by SLC25A1. PMID 14598172.
- citrate [cytosol] + malate [mitochondria] ⇌ citrate [mitochondria] + malate [cytosol]. Citrate Transport, Mitochondrial (EC 4.2.1.56), encoded by SLC25A1. PMID 14598172.
- citrate [cytosol] + succinate [mitochondria] ⇌ citrate [mitochondria] + succinate [cytosol]. Mitochondrial Carrier (Mc) Tcdb:2.A.29.7.2, encoded by SLC25A1. PMID 14598172, 16919238, 17173541, 18406340, 8132483.
- citrate [mitochondria] + oxalate [cytosol] ⇌ citrate [cytosol] + oxalate [mitochondria]. Mitochondrial Carrier (Mc) Tcdb:2.A.29.7.2, encoded by SLC25A1. PMID 14598172, 16919238, 17173541, 18406340, 8132483.
- H+ [cytosol] + isocitrate [cytosol] + oxalate [mitochondria] → H+ [mitochondria] + isocitrate [mitochondria] + oxalate [cytosol]. MAR06292, encoded by SLC25A1. PMID 14598172.
- isocitrate [mitochondria] + PEP [cytosol] ⇌ isocitrate [cytosol] + PEP [mitochondria]. MAR06297, encoded by SLC25A1. PMID 14598172.
- H+ [cytosol] + isocitrate [cytosol] + succinate [mitochondria] → H+ [mitochondria] + isocitrate [mitochondria] + succinate [cytosol]. MAR06290, encoded by SLC25A1. PMID 14598172.
- isocitrate [mitochondria] + malate [cytosol] ⇌ isocitrate [cytosol] + malate [mitochondria]. Mitochondrial Carrier (Mc) Tcdb:2.A.29.7.2, encoded by SLC25A1. PMID 14598172, 16919238, 17173541, 18406340, 8132483.
- H+ [cytosol] + isocitrate [cytosol] + malate [mitochondria] → H+ [mitochondria] + isocitrate [mitochondria] + malate [cytosol]. MAR06291, encoded by SLC25A1. PMID 14598172.
- isocitrate [mitochondria] + succinate [cytosol] ⇌ isocitrate [cytosol] + succinate [mitochondria]. Mitochondrial Carrier (Mc) Tcdb:2.A.29.7.2, encoded by SLC25A1. PMID 14598172, 16919238, 17173541, 18406340, 8132483.
- isocitrate [cytosol] ⇌ isocitrate [peroxisome]. MAR06986, no gene assigned.
- isocitrate [mitochondria] + oxalate [cytosol] ⇌ isocitrate [cytosol] + oxalate [mitochondria]. Mitochondrial Carrier (Mc) Tcdb:2.A.29.7.2, encoded by SLC25A1. PMID 14598172, 16919238, 17173541, 18406340, 8132483.
- isocitrate [extracellular] ⇌ isocitrate [cytosol]. Transport of Isocitrate, no gene assigned.
- fumarate [cytosol] + succinate [mitochondria] ⇌ fumarate [mitochondria] + succinate [cytosol]. MAR04854, encoded by SLC25A10. PMID 14598172, 17173541, 18406340, 10585886, 4424886, 4441366, 5099217, 8329439.
- fumarate [cytosol] + malate [mitochondria] ⇌ fumarate [mitochondria] + malate [cytosol]. MAR04855, encoded by SLC25A11. PMID 14598172, 17173541, 18406340, 10585886, 4424886, 4441366, 5099217, 8329439.
- fumarate [cytosol] + thiosulfate [mitochondria] ⇌ fumarate [mitochondria] + thiosulfate [cytosol]. MAR06521, encoded by SLC25A10.
- fumarate [cytosol] + sulfite [mitochondria] ⇌ fumarate [mitochondria] + sulfite [cytosol]. MAR08741, encoded by SLC25A10.
- fumarate [cytosol] + sulfate [mitochondria] ⇌ fumarate [mitochondria] + sulfate [cytosol]. MAR08742, encoded by SLC25A10.
- 2 ATP [cytosol] + 2 H2O [cytosol] + sulfate [cytosol] → 2 ADP [cytosol] + 2 H+ [cytosol] + 2 Pi [cytosol] + sulfate [extracellular]. MAR01913, no gene assigned. PMID 15297262. Closed in the default model.
- HCO3- [cytosol] + sulfate [extracellular] → HCO3- [extracellular] + sulfate [cytosol]. MAR01914, encoded by SLC26A3 or SLC26A8 or SLC26A1 or SLC26A7 or SLC26A2 or SLC26A9 or SLC26A11. PMID 12759755. Closed in the default model.
- glycolithocholate [extracellular] + HCO3- [cytosol] + S-glutathionyl-2-4-dinitrobenzene [cytosol] ⇌ glycolithocholate [cytosol] + HCO3- [extracellular] + S-glutathionyl-2-4-dinitrobenzene [extracellular]. MAR06075, encoded by SLCO1A2 and SLCO1B3. PMID 11076394, 11076396, 14579113.
- HCO3- [cytosol] + S-glutathionyl-2-4-dinitrobenzene [cytosol] + tauroursodeoxycholate [extracellular] ⇌ HCO3- [extracellular] + S-glutathionyl-2-4-dinitrobenzene [extracellular] + tauroursodeoxycholate [cytosol]. MAR06081, encoded by SLCO1A2 and SLCO1B3. PMID 11076394, 11076396, 14579113.
- glycoursodeoxycholate [extracellular] + HCO3- [cytosol] + S-glutathionyl-2-4-dinitrobenzene [cytosol] ⇌ glycoursodeoxycholate [cytosol] + HCO3- [extracellular] + S-glutathionyl-2-4-dinitrobenzene [extracellular]. MAR06084, encoded by SLCO1A2 and SLCO1B3. PMID 11076394, 11076396, 14579113.
- HCO3- [cytosol] + S-glutathionyl-2-4-dinitrobenzene [cytosol] + sulfoglycolithocholate [extracellular] ⇌ HCO3- [extracellular] + S-glutathionyl-2-4-dinitrobenzene [extracellular] + sulfoglycolithocholate [cytosol]. MAR06087, encoded by SLCO1A2 and SLCO1B3. PMID 11076394, 11076396, 14579113.
- dehydroepiandrosterone sulfate [extracellular] + HCO3- [cytosol] + S-glutathionyl-ethacrynic acid [cytosol] ⇌ dehydroepiandrosterone sulfate [cytosol] + HCO3- [extracellular] + S-glutathionyl-ethacrynic acid [extracellular]. MAR06135, encoded by SLCO1B1. PMID 14579113, 11076396.
- dehydroepiandrosterone sulfate [cytosol] → dehydroepiandrosterone sulfate [endoplasmic reticulum]. MAR07951, no gene assigned. Closed in the default model.
- ATP [cytosol] + dehydroepiandrosterone sulfate [cytosol] + H2O [cytosol] → ADP [cytosol] + dehydroepiandrosterone sulfate [extracellular] + H+ [cytosol] + Pi [cytosol]. Dhea Transport by ABCa11, encoded by ABCC11. Closed in the default model.
- dehydroepiandrosterone sulfate [extracellular] + glutathionyl-leukotriene C4 [cytosol] + HCO3- [cytosol] → dehydroepiandrosterone sulfate [cytosol] + glutathionyl-leukotriene C4 [extracellular] + HCO3- [extracellular]. MAR06133, encoded by SLCO1B1. PMID 14579113, 11076396. Closed in the default model.
- 20-hydroxy-arachidonate [cytosol] + glutathionyl-leukotriene C4 [extracellular] + HCO3- [extracellular] → 20-hydroxy-arachidonate [extracellular] + glutathionyl-leukotriene C4 [cytosol] + HCO3- [cytosol]. MAR06142, encoded by SLCO1B1. PMID 14579113, 11076396. Closed in the default model.
- glutathionyl-leukotriene C4 [cytosol] + HCO3- [cytosol] + noradrenaline [extracellular] → glutathionyl-leukotriene C4 [extracellular] + HCO3- [extracellular] + noradrenaline [cytosol]. MAR01898, encoded by SLC7A9 or SLCO1A2 or SLCO1B3. PMID 14579113. Closed in the default model.
- 20-hydroxy-arachidonate [cytosol] + HCO3- [extracellular] + S-glutathionyl-2-4-dinitrobenzene [extracellular] → 20-hydroxy-arachidonate [extracellular] + HCO3- [cytosol] + S-glutathionyl-2-4-dinitrobenzene [cytosol]. MAR06143, encoded by SLCO1B1. PMID 14579113, 11076396. Closed in the default model.
- HCO3- [cytosol] + taurocholate [extracellular] → HCO3- [extracellular] + taurocholate [cytosol]. MAR01878, encoded by SLCO1A2 or SLCO4A1 or SLCO1B3 or SLCO1B1. Closed in the default model.
- 20-hydroxy-arachidonate [cytosol] + HCO3- [extracellular] + S-glutathionyl-ethacrynic acid [extracellular] → 20-hydroxy-arachidonate [extracellular] + HCO3- [cytosol] + S-glutathionyl-ethacrynic acid [cytosol]. MAR06144, encoded by SLCO1B1. PMID 14579113, 11076396. Closed in the default model.
- HCO3- [cytosol] + noradrenaline [extracellular] + S-glutathionyl-2-4-dinitrobenzene [cytosol] → HCO3- [extracellular] + noradrenaline [cytosol] + S-glutathionyl-2-4-dinitrobenzene [extracellular]. MAR01899, encoded by SLC7A9 or SLCO1A2 or SLCO1B3. PMID 14579113. Closed in the default model.
- HCO3- [cytosol] + prostaglandin F2alpha [extracellular] + S-glutathionyl-2-4-dinitrobenzene [cytosol] ⇌ HCO3- [extracellular] + prostaglandin F2alpha [cytosol] + S-glutathionyl-2-4-dinitrobenzene [extracellular]. MAR06200, encoded by SLCO1B1. PMID 14579113, 11076396.
- GSH [cytosol] + HCO3- [cytosol] + leukotriene F4 [extracellular] ⇌ GSH [extracellular] + HCO3- [extracellular] + leukotriene F4 [cytosol]. MAR06223, encoded by SLCO2A1. PMID 11076394, 11076396, 14579113.
- GSH [cytosol] + HCO3- [cytosol] + prostaglandin B2 [extracellular] ⇌ GSH [extracellular] + HCO3- [extracellular] + prostaglandin B2 [cytosol]. MAR06227, encoded by SLCO2A1. PMID 11076394, 11076396, 14579113.
- GSH [cytosol] + HCO3- [cytosol] + prostaglandin F1alpha [extracellular] ⇌ GSH [extracellular] + HCO3- [extracellular] + prostaglandin F1alpha [cytosol]. MAR06235, encoded by SLCO2A1. PMID 11076394, 11076396, 14579113.
- chloride [cytosol] + H+ [cytosol] + HCO3- [extracellular] + Na+ [extracellular] ⇌ chloride [extracellular] + H+ [extracellular] + HCO3- [cytosol] + Na+ [cytosol]. Bicarbonate Transport (HCl/ (Hcl/NaHCO3 Exchange), encoded by SLC4A8 or SLC4A10. PMID 14722772.
- 2 chloride [extracellular] + K+ [extracellular] + Na+ [extracellular] → 2 chloride [cytosol] + K+ [cytosol] + Na+ [cytosol]. MAR04956, encoded by SLC12A2 or SLC12A1. PMID 12739168, 8640224.
- chloride [cytosol] + K+ [cytosol] → chloride [extracellular] + K+ [extracellular]. MAR05990, encoded by SLC12A7 or SLC12A4 or SLC12A5 or SLC12A6. PMID 12739168, 8663127.
- chloride [extracellular] + 2 Na+ [extracellular] + taurine [extracellular] → chloride [cytosol] + 2 Na+ [cytosol] + taurine [cytosol]. MAR05454, encoded by SLC6A6. PMID 12719981.
- betaine [extracellular] + chloride [extracellular] + Na+ [extracellular] ⇌ betaine [cytosol] + chloride [cytosol] + Na+ [cytosol]. Betaine Transport by Bgt, encoded by SLC6A12.
- betaine [cytosol] → betaine [mitochondria]. MAR08890, no gene assigned. Closed in the default model.
- chloride [extracellular] + 2 Na+ [extracellular] + L-cysteate [extracellular] ⇌ chloride [cytosol] + L-cysteate [cytosol] + 2 Na+ [cytosol]. Transport of L-Cysteate, Taurine Transport System, no gene assigned. PMID 4716833.
- chloride [cytosol] + 3 Na+ [cytosol] + 2-methylbutyrylglycine [cytosol] → chloride [extracellular] + 3 Na+ [extracellular] + 2-methylbutyrylglycine [extracellular]. 2-Methylbutyrylglycine Transport, Extracellular, encoded by SLC6A5. PMID 16899062, 2345678, 15817498, 12719981. Closed in the default model.
- chloride [extracellular] + glycine [extracellular] + 2 Na+ [extracellular] → chloride [cytosol] + glycine [cytosol] + 2 Na+ [cytosol]. MAR05455, encoded by SLC6A9 or SLC6A14. PMID 12719981. Closed in the default model.
- chloride [cytosol] + 3 Na+ [cytosol] + 3-methylcrotonoylglycine [cytosol] → chloride [extracellular] + 3 Na+ [extracellular] + 3-methylcrotonoylglycine [extracellular]. 3-Methyl-Crotonyl-Glycine Transport, Extracellular, encoded by SLC6A5. PMID 20649585, 12719981. Closed in the default model.
- chloride [extracellular] + glycine [extracellular] + 3 Na+ [extracellular] → chloride [cytosol] + glycine [cytosol] + 3 Na+ [cytosol]. MAR05457, encoded by SLC6A5. Closed in the default model.

Subsystem: Transport reactions